Pathway: Metabolic pathways - Carnobacterium inhibens (part 1 of 4)
KEGG pathway caw01100
Organism: Carnobacterium inhibens (Prokaryotes > Bacteria > Bacilli > Carnobacterium)
The steps and any description are KEGG's general ones. This genome's genes are matched to them by orthology.
Class: Pathway map

Fatty acid biosynthesis, elongation (module M00083, complete in this genome):
(1) Acetyl-[acyl-carrier protein] + Malonyl-[acyl-carrier protein] <=> Acetoacetyl-[acp]. Acetyl-[acyl-carrier protein] + Malonyl-[acyl-carrier protein] <=> Acetoacetyl-[acp] + CO2 + Acyl-carrier protein (R04355, EC 2.3.1.179). Catalysed by 3-oxoacyl-[acyl-carrier-protein] synthase II: Q783_05835.
(2) Acetoacetyl-[acp] <=> (3R)-3-Hydroxybutanoyl-[acyl-carrier protein]. (3R)-3-Hydroxybutanoyl-[acyl-carrier protein] + NADP+ <=> Acetoacetyl-[acp] + NADPH + H+ (R04533, EC 1.1.1.100). Catalysed by 3-oxoacyl-[acyl-carrier protein] reductase: Q783_02405, Q783_02995, Q783_05840, Q783_09600.
(3) (3R)-3-Hydroxybutanoyl-[acyl-carrier protein] <=> But-2-enoyl-[acyl-carrier protein]. (3R)-3-Hydroxybutanoyl-[acyl-carrier protein] <=> But-2-enoyl-[acyl-carrier protein] + H2O (R04428, EC 4.2.1.59). Catalysed by 3-hydroxyacyl-[acyl-carrier-protein] dehydratase: Q783_05825.
(4) But-2-enoyl-[acyl-carrier protein] <=> Butyryl-[acp]. Butyryl-[acp] + NAD+ <=> But-2-enoyl-[acyl-carrier protein] + NADH + H+ (R04429, EC 1.3.1.9). Catalysed by enoyl-[acyl-carrier protein] reductase / trans-2-enoyl-CoA reductase (NAD+): Q783_00190; enoyl-[acyl-carrier protein] reductase II: Q783_05850.
(5) Butyryl-[acp] + Malonyl-[acyl-carrier protein] <=> 3-Oxohexanoyl-[acp]. Butyryl-[acp] + Malonyl-[acyl-carrier protein] <=> 3-Oxohexanoyl-[acp] + CO2 + Acyl-carrier protein (R04952, EC 2.3.1.179). Catalysed by 3-oxoacyl-[acyl-carrier-protein] synthase II: Q783_05835.
(6) 3-Oxohexanoyl-[acp] <=> (3R)-3-Hydroxyhexanoyl-[acyl-carrier protein]. (3R)-3-Hydroxyhexanoyl-[acyl-carrier protein] + NADP+ <=> 3-Oxohexanoyl-[acp] + NADPH + H+ (R04953, EC 1.1.1.100). Catalysed by 3-oxoacyl-[acyl-carrier protein] reductase: Q783_02405, Q783_02995, Q783_05840, Q783_09600.
(7) (3R)-3-Hydroxyhexanoyl-[acyl-carrier protein] <=> trans-Hex-2-enoyl-[acp]. (3R)-3-Hydroxyhexanoyl-[acyl-carrier protein] <=> trans-Hex-2-enoyl-[acp] + H2O (R04954, EC 4.2.1.59). Catalysed by 3-hydroxyacyl-[acyl-carrier-protein] dehydratase: Q783_05825.
(8) trans-Hex-2-enoyl-[acp] <=> Hexanoyl-[acp]. Hexanoyl-[acp] + NAD+ <=> trans-Hex-2-enoyl-[acp] + NADH + H+ (R04955, EC 1.3.1.9). Catalysed by enoyl-[acyl-carrier protein] reductase / trans-2-enoyl-CoA reductase (NAD+): Q783_00190; enoyl-[acyl-carrier protein] reductase II: Q783_05850.
(9) Hexanoyl-[acp] + Malonyl-[acyl-carrier protein] <=> 3-Oxooctanoyl-[acp]. Hexanoyl-[acp] + Malonyl-[acyl-carrier protein] <=> 3-Oxooctanoyl-[acp] + CO2 + Acyl-carrier protein (R04957, EC 2.3.1.179). Catalysed by 3-oxoacyl-[acyl-carrier-protein] synthase II: Q783_05835.
(10) 3-Oxooctanoyl-[acp] <=> (3R)-3-Hydroxyoctanoyl-[acyl-carrier protein]. (3R)-3-Hydroxyoctanoyl-[acyl-carrier protein] + NADP+ <=> 3-Oxooctanoyl-[acp] + NADPH + H+ (R04536, EC 1.1.1.100). Catalysed by 3-oxoacyl-[acyl-carrier protein] reductase: Q783_02405, Q783_02995, Q783_05840, Q783_09600.
(11) (3R)-3-Hydroxyoctanoyl-[acyl-carrier protein] <=> trans-Oct-2-enoyl-[acp]. (3R)-3-Hydroxyoctanoyl-[acyl-carrier protein] <=> trans-Oct-2-enoyl-[acp] + H2O (R04537, EC 4.2.1.59). Catalysed by 3-hydroxyacyl-[acyl-carrier-protein] dehydratase: Q783_05825.
(12) trans-Oct-2-enoyl-[acp] <=> Octanoyl-[acp]. Octanoyl-[acp] + NAD+ <=> trans-Oct-2-enoyl-[acp] + NADH + H+ (R04958, EC 1.3.1.9). Catalysed by enoyl-[acyl-carrier protein] reductase / trans-2-enoyl-CoA reductase (NAD+): Q783_00190; enoyl-[acyl-carrier protein] reductase II: Q783_05850.
(13) Octanoyl-[acp] + Malonyl-[acyl-carrier protein] <=> 3-Oxodecanoyl-[acp]. Octanoyl-[acp] + Malonyl-[acyl-carrier protein] <=> 3-Oxodecanoyl-[acp] + CO2 + Acyl-carrier protein (R04960, EC 2.3.1.179). Catalysed by 3-oxoacyl-[acyl-carrier-protein] synthase II: Q783_05835.
(14) 3-Oxodecanoyl-[acp] <=> (3R)-3-Hydroxydecanoyl-[acyl-carrier protein]. (3R)-3-Hydroxydecanoyl-[acyl-carrier protein] + NADP+ <=> 3-Oxodecanoyl-[acp] + NADPH (R04534, EC 1.1.1.100). Catalysed by 3-oxoacyl-[acyl-carrier protein] reductase: Q783_02405, Q783_02995, Q783_05840, Q783_09600.
(15) (3R)-3-Hydroxydecanoyl-[acyl-carrier protein] <=> trans-Dec-2-enoyl-[acp]. (3R)-3-Hydroxydecanoyl-[acyl-carrier protein] <=> trans-Dec-2-enoyl-[acp] + H2O (R04535, EC 4.2.1.59). Catalysed by 3-hydroxyacyl-[acyl-carrier-protein] dehydratase: Q783_05825.
(16) trans-Dec-2-enoyl-[acp] <=> Decanoyl-[acp]. Decanoyl-[acp] + NAD+ <=> trans-Dec-2-enoyl-[acp] + NADH + H+ (R04961, EC 1.3.1.9). Catalysed by enoyl-[acyl-carrier protein] reductase / trans-2-enoyl-CoA reductase (NAD+): Q783_00190; enoyl-[acyl-carrier protein] reductase II: Q783_05850.
(17) Decanoyl-[acp] + Malonyl-[acyl-carrier protein] <=> 3-Oxododecanoyl-[acp]. Decanoyl-[acp] + Malonyl-[acyl-carrier protein] <=> 3-Oxododecanoyl-[acp] + CO2 + Acyl-carrier protein (R04963, EC 2.3.1.179). Catalysed by 3-oxoacyl-[acyl-carrier-protein] synthase II: Q783_05835.
(18) 3-Oxododecanoyl-[acp] <=> (3R)-3-Hydroxydodecanoyl-[acyl-carrier protein]. (3R)-3-Hydroxydodecanoyl-[acyl-carrier protein] + NADP+ <=> 3-Oxododecanoyl-[acp] + NADPH + H+ (R04964, EC 1.1.1.100). Catalysed by 3-oxoacyl-[acyl-carrier protein] reductase: Q783_02405, Q783_02995, Q783_05840, Q783_09600.
(19) (3R)-3-Hydroxydodecanoyl-[acyl-carrier protein] <=> trans-Dodec-2-enoyl-[acp]. (3R)-3-Hydroxydodecanoyl-[acyl-carrier protein] <=> trans-Dodec-2-enoyl-[acp] + H2O (R04965, EC 4.2.1.59). Catalysed by 3-hydroxyacyl-[acyl-carrier-protein] dehydratase: Q783_05825.
(20) trans-Dodec-2-enoyl-[acp] <=> Dodecanoyl-[acyl-carrier protein]. Dodecanoyl-[acyl-carrier protein] + NAD+ <=> trans-Dodec-2-enoyl-[acp] + NADH + H+ (R04724, EC 1.3.1.9). Catalysed by enoyl-[acyl-carrier protein] reductase / trans-2-enoyl-CoA reductase (NAD+): Q783_00190; enoyl-[acyl-carrier protein] reductase II: Q783_05850.
(21) Dodecanoyl-[acyl-carrier protein] + Malonyl-[acyl-carrier protein] <=> 3-Oxotetradecanoyl-[acp]. Dodecanoyl-[acyl-carrier protein] + Malonyl-[acyl-carrier protein] <=> 3-Oxotetradecanoyl-[acp] + CO2 + Acyl-carrier protein (R04726, EC 2.3.1.179). Catalysed by 3-oxoacyl-[acyl-carrier-protein] synthase II: Q783_05835.
(22) 3-Oxotetradecanoyl-[acp] <=> (3R)-3-Hydroxytetradecanoyl-[acyl-carrier protein]. (3R)-3-Hydroxytetradecanoyl-[acyl-carrier protein] + NADP+ <=> 3-Oxotetradecanoyl-[acp] + NADPH + H+ (R04566, EC 1.1.1.100). Catalysed by 3-oxoacyl-[acyl-carrier protein] reductase: Q783_02405, Q783_02995, Q783_05840, Q783_09600.
(23) (3R)-3-Hydroxytetradecanoyl-[acyl-carrier protein] <=> trans-Tetradec-2-enoyl-[acp]. (3R)-3-Hydroxytetradecanoyl-[acyl-carrier protein] <=> trans-Tetradec-2-enoyl-[acp] + H2O (R04568, EC 4.2.1.59). Catalysed by 3-hydroxyacyl-[acyl-carrier-protein] dehydratase: Q783_05825.
(24) trans-Tetradec-2-enoyl-[acp] <=> Tetradecanoyl-[acp]. Tetradecanoyl-[acp] + NAD+ <=> trans-Tetradec-2-enoyl-[acp] + NADH + H+ (R04966, EC 1.3.1.9). Catalysed by enoyl-[acyl-carrier protein] reductase / trans-2-enoyl-CoA reductase (NAD+): Q783_00190; enoyl-[acyl-carrier protein] reductase II: Q783_05850.
(25) Tetradecanoyl-[acp] + Malonyl-[acyl-carrier protein] <=> 3-Oxohexadecanoyl-[acp]. Tetradecanoyl-[acp] + Malonyl-[acyl-carrier protein] <=> 3-Oxohexadecanoyl-[acp] + CO2 + Acyl-carrier protein (R04968, EC 2.3.1.179). Catalysed by 3-oxoacyl-[acyl-carrier-protein] synthase II: Q783_05835.
(26) 3-Oxohexadecanoyl-[acp] <=> (3R)-3-Hydroxypalmitoyl-[acyl-carrier protein]. (3R)-3-Hydroxypalmitoyl-[acyl-carrier protein] + NADP+ <=> 3-Oxohexadecanoyl-[acp] + NADPH + H+ (R04543, EC 1.1.1.100). Catalysed by 3-oxoacyl-[acyl-carrier protein] reductase: Q783_02405, Q783_02995, Q783_05840, Q783_09600.
(27) (3R)-3-Hydroxypalmitoyl-[acyl-carrier protein] <=> trans-Hexadec-2-enoyl-[acp]. (3R)-3-Hydroxypalmitoyl-[acyl-carrier protein] <=> trans-Hexadec-2-enoyl-[acp] + H2O (R04544, EC 4.2.1.59). Catalysed by 3-hydroxyacyl-[acyl-carrier-protein] dehydratase: Q783_05825.
(28) trans-Hexadec-2-enoyl-[acp] <=> Hexadecanoyl-[acp]. Hexadecanoyl-[acp] + NAD+ <=> trans-Hexadec-2-enoyl-[acp] + NADH + H+ (R04969, EC 1.3.1.9). Catalysed by enoyl-[acyl-carrier protein] reductase / trans-2-enoyl-CoA reductase (NAD+): Q783_00190; enoyl-[acyl-carrier protein] reductase II: Q783_05850.

Glycolysis (Embden-Meyerhof pathway), glucose => pyruvate (module M00001, complete in this genome):
(1) alpha-D-Glucose <=> alpha-D-Glucose 6-phosphate. ATP + alpha-D-Glucose <=> ADP + alpha-D-Glucose 6-phosphate (R01786, EC 2.7.1.2). Catalysed by glucokinase: Q783_06115.
(2) alpha-D-Glucose 6-phosphate <=> D-Fructose 6-phosphate (R13199, EC 5.3.1.9). Catalysed by glucose-6-phosphate isomerase: pgi (Q783_02185).
(3) D-Fructose 6-phosphate <=> D-Fructose 1,6-bisphosphate. ATP + D-Fructose 6-phosphate <=> ADP + D-Fructose 1,6-bisphosphate (R00756, EC 2.7.1.11). Catalysed by 6-phosphofructokinase 1: Q783_04560.
(4) D-Fructose 1,6-bisphosphate <=> Glycerone phosphate + D-Glyceraldehyde 3-phosphate (R01068, EC 4.1.2.13). Catalysed by fructose-bisphosphate aldolase, class I: Q783_09535.
(5) Glycerone phosphate <=> D-Glyceraldehyde 3-phosphate. D-Glyceraldehyde 3-phosphate <=> Glycerone phosphate (R01015, EC 5.3.1.1). Catalysed by triosephosphate isomerase (TIM): Q783_01545.
(6) D-Glyceraldehyde 3-phosphate <=> 3-Phospho-D-glyceroyl phosphate. D-Glyceraldehyde 3-phosphate + Orthophosphate + NAD+ <=> 3-Phospho-D-glyceroyl phosphate + NADH + H+ (R01061, EC 1.2.1.12). Catalysed by glyceraldehyde 3-phosphate dehydrogenase (phosphorylating): Q783_01535, Q783_10470.
(7) 3-Phospho-D-glyceroyl phosphate <=> 3-Phospho-D-glycerate. ATP + 3-Phospho-D-glycerate <=> ADP + 3-Phospho-D-glyceroyl phosphate (R01512, EC 2.7.2.3). Catalysed by phosphoglycerate kinase: Q783_01540.
(8) 3-Phospho-D-glycerate <=> 2-Phospho-D-glycerate. 2-Phospho-D-glycerate <=> 3-Phospho-D-glycerate (R01518, EC 5.4.2.11, 5.4.2.12). Catalysed by 2,3-bisphosphoglycerate-dependent phosphoglycerate mutase: gpmA (Q783_08330); 2,3-bisphosphoglycerate-independent phosphoglycerate mutase: Q783_01550.
(9) 2-Phospho-D-glycerate <=> Phosphoenolpyruvate. 2-Phospho-D-glycerate <=> Phosphoenolpyruvate + H2O (R00658, EC 4.2.1.11). Catalysed by enolase 1/2/3: eno (Q783_01555).
(10) Phosphoenolpyruvate <=> Pyruvate. ATP + Pyruvate <=> ADP + Phosphoenolpyruvate (R00200, EC 2.7.1.40). Catalysed by pyruvate kinase: Q783_04565.

Lysine biosynthesis, acetyl-DAP pathway, aspartate => lysine (module M00525, complete in this genome):
(1) L-Aspartate <=> 4-Phospho-L-aspartate. ATP + L-Aspartate <=> ADP + 4-Phospho-L-aspartate (R00480, EC 2.7.2.4). Catalysed by aspartate kinase: Q783_03500, Q783_07960.
(2) 4-Phospho-L-aspartate <=> L-Aspartate 4-semialdehyde. L-Aspartate 4-semialdehyde + Orthophosphate + NADP+ <=> 4-Phospho-L-aspartate + NADPH + H+ (R02291, EC 1.2.1.11). Catalysed by aspartate-semialdehyde dehydrogenase: Q783_04235.
(3) L-Aspartate 4-semialdehyde <=> (2S,4S)-4-Hydroxy-2,3,4,5-tetrahydrodipicolinate. L-Aspartate 4-semialdehyde + Pyruvate <=> (2S,4S)-4-Hydroxy-2,3,4,5-tetrahydrodipicolinate + H2O (R10147, EC 4.3.3.7). Catalysed by 4-hydroxy-tetrahydrodipicolinate synthase: Q783_04240.
(4) (2S,4S)-4-Hydroxy-2,3,4,5-tetrahydrodipicolinate <=> 2,3,4,5-Tetrahydrodipicolinate. 2,3,4,5-Tetrahydrodipicolinate + NAD+ + H2O <=> (2S,4S)-4-Hydroxy-2,3,4,5-tetrahydrodipicolinate + NADH + H+ (R04198, EC 1.17.1.8). Catalysed by 4-hydroxy-tetrahydrodipicolinate reductase: Q783_04685. Alternatively: 2,3,4,5-Tetrahydrodipicolinate + NADP+ + H2O <=> (2S,4S)-4-Hydroxy-2,3,4,5-tetrahydrodipicolinate + NADPH + H+ (R04199, EC 1.17.1.8). Catalysed by 4-hydroxy-tetrahydrodipicolinate reductase: Q783_04685.
(5) 2,3,4,5-Tetrahydrodipicolinate <=> N-Acetyl-L-2-amino-6-oxopimelate. 2,3,4,5-Tetrahydrodipicolinate + Acetyl-CoA + H2O <=> N-Acetyl-L-2-amino-6-oxopimelate + CoA (R04364, EC 2.3.1.89). Catalysed by tetrahydrodipicolinate N-acetyltransferase: Q783_02715.
(6) N-Acetyl-L-2-amino-6-oxopimelate <=> N6-Acetyl-LL-2,6-diaminoheptanedioate. N6-Acetyl-LL-2,6-diaminoheptanedioate + 2-Oxoglutarate <=> N-Acetyl-L-2-amino-6-oxopimelate + L-Glutamate (R04467, EC 2.6.1.-). Catalysed by aminotransferase: Q783_03470.
(7) N6-Acetyl-LL-2,6-diaminoheptanedioate <=> LL-2,6-Diaminoheptanedioate. N6-Acetyl-LL-2,6-diaminoheptanedioate + H2O <=> Acetate + LL-2,6-Diaminoheptanedioate (R02733, EC 3.5.1.47). Catalysed by N-acetyldiaminopimelate deacetylase: Q783_02720.
(8) LL-2,6-Diaminoheptanedioate <=> meso-2,6-Diaminoheptanedioate (R02735, EC 5.1.1.7). Catalysed by diaminopimelate epimerase: Q783_03650.
(9) meso-2,6-Diaminoheptanedioate <=> L-Lysine. meso-2,6-Diaminoheptanedioate <=> L-Lysine + CO2 (R00451, EC 4.1.1.20). Catalysed by diaminopimelate decarboxylase: Q783_04590.

Deoxyribonucleotide biosynthesis, ADP/GDP/CDP/UDP => dATP/dGTP/dCTP/dUTP (module M00053, complete in this genome):
(1) ADP <=> dADP. dADP + Thioredoxin disulfide + H2O <=> Thioredoxin + ADP (R02017, EC 1.17.4.1). Catalysed by ribonucleoside-diphosphate reductase alpha chain: Q783_00970, Q783_05920; ribonucleoside-diphosphate reductase beta chain: Q783_05915.
(2) dADP <=> dATP. ATP + dADP <=> ADP + dATP (R01137, EC 2.7.4.6). Catalysed by nucleoside-diphosphate kinase: Q783_08345.
(3) New starting compound: GDP <=> dGDP. dGDP + Thioredoxin disulfide + H2O <=> GDP + Thioredoxin (R02019, EC 1.17.4.1). Catalysed by ribonucleoside-diphosphate reductase alpha chain: Q783_00970, Q783_05920; ribonucleoside-diphosphate reductase beta chain: Q783_05915.
(4) dGDP <=> dGTP. ATP + dGDP <=> ADP + dGTP (R01857, EC 2.7.4.6). Catalysed by nucleoside-diphosphate kinase: Q783_08345.
(5) New starting compound: CDP <=> dCDP. dCDP + Thioredoxin disulfide + H2O <=> Thioredoxin + CDP (R02024, EC 1.17.4.1). Catalysed by ribonucleoside-diphosphate reductase alpha chain: Q783_00970, Q783_05920; ribonucleoside-diphosphate reductase beta chain: Q783_05915.
(6) dCDP <=> dCTP. ATP + dCDP <=> ADP + dCTP (R02326, EC 2.7.4.6). Catalysed by nucleoside-diphosphate kinase: Q783_08345.
(7) New starting compound: UDP <=> dUDP. dUDP + Thioredoxin disulfide + H2O <=> Thioredoxin + UDP (R02018, EC 1.17.4.1). Catalysed by ribonucleoside-diphosphate reductase alpha chain: Q783_00970, Q783_05920; ribonucleoside-diphosphate reductase beta chain: Q783_05915.
(8) dUDP <=> dUTP. ATP + dUDP <=> ADP + dUTP (R02331, EC 2.7.4.6). Catalysed by nucleoside-diphosphate kinase: Q783_08345.

UDP-MurNAc biosynthesis, Fru-6P => UDP-MurNAc (module M00995, complete in this genome):
(1) D-Fructose 6-phosphate <=> D-Glucosamine 6-phosphate. L-Glutamine + D-Fructose 6-phosphate <=> L-Glutamate + D-Glucosamine 6-phosphate (R00768, EC 2.6.1.16). Catalysed by glutamine---fructose-6-phosphate transaminase (isomerizing): Q783_06600.
(2) D-Glucosamine 6-phosphate <=> alpha-D-Glucosamine 1-phosphate. alpha-D-Glucosamine 1-phosphate <=> D-Glucosamine 6-phosphate (R02060, EC 5.4.2.10). Catalysed by phosphoglucosamine mutase: glmM (Q783_01200).
(3) alpha-D-Glucosamine 1-phosphate <=> N-Acetyl-alpha-D-glucosamine 1-phosphate. Acetyl-CoA + alpha-D-Glucosamine 1-phosphate <=> CoA + N-Acetyl-alpha-D-glucosamine 1-phosphate (R05332, EC 2.3.1.157). Catalysed by bifunctional UDP-N-acetylglucosamine pyrophosphorylase / glucosamine-1-phosphate N-acetyltransferase: glmU (Q783_00540).
(4) N-Acetyl-alpha-D-glucosamine 1-phosphate <=> UDP-N-acetyl-alpha-D-glucosamine. UTP + N-Acetyl-alpha-D-glucosamine 1-phosphate <=> Diphosphate + UDP-N-acetyl-alpha-D-glucosamine (R00416, EC 2.7.7.23). Catalysed by bifunctional UDP-N-acetylglucosamine pyrophosphorylase / glucosamine-1-phosphate N-acetyltransferase: glmU.
(5) UDP-N-acetyl-alpha-D-glucosamine <=> UDP-N-acetyl-3-(1-carboxyvinyl)-D-glucosamine. Phosphoenolpyruvate + UDP-N-acetyl-alpha-D-glucosamine <=> UDP-N-acetyl-3-(1-carboxyvinyl)-D-glucosamine + Orthophosphate (R00660, EC 2.5.1.7). Catalysed by UDP-N-acetylglucosamine 1-carboxyvinyltransferase: Q783_01050, Q783_07750.
(6) UDP-N-acetyl-3-(1-carboxyvinyl)-D-glucosamine <=> UDP-N-acetylmuramate. UDP-N-acetylmuramate + NAD+ <=> UDP-N-acetyl-3-(1-carboxyvinyl)-D-glucosamine + NADH + H+ (R03191, EC 1.3.1.98). Catalysed by UDP-N-acetylmuramate dehydrogenase: murB (Q783_08500). Alternatively: UDP-N-acetylmuramate + NADP+ <=> UDP-N-acetyl-3-(1-carboxyvinyl)-D-glucosamine + NADPH + H+ (R03192, EC 1.3.1.98). Catalysed by UDP-N-acetylmuramate dehydrogenase: murB.

Threonine biosynthesis, aspartate => homoserine => threonine (module M00018, complete in this genome):
(1) L-Aspartate <=> 4-Phospho-L-aspartate. Reaction R00480 (Q783_03500, Q783_07960), as in step 1 of module M00525.
(2) 4-Phospho-L-aspartate <=> L-Aspartate 4-semialdehyde. Reaction R02291 (Q783_04235), as in step 2 of module M00525.
(3) L-Aspartate 4-semialdehyde <=> L-Homoserine. L-Homoserine + NAD+ <=> L-Aspartate 4-semialdehyde + NADH + H+ (R01773, EC 1.1.1.3). Catalysed by homoserine dehydrogenase: Q783_03480. Alternatively: L-Homoserine + NADP+ <=> L-Aspartate 4-semialdehyde + NADPH + H+ (R01775, EC 1.1.1.3). Catalysed by homoserine dehydrogenase: Q783_03480.
(4) L-Homoserine <=> O-Phospho-L-homoserine. ATP + L-Homoserine <=> ADP + O-Phospho-L-homoserine (R01771, EC 2.7.1.39). Catalysed by homoserine kinase: Q783_03490.
(5) O-Phospho-L-homoserine <=> L-Threonine. O-Phospho-L-homoserine + H2O <=> L-Threonine + Orthophosphate (R01466, EC 4.2.3.1). Catalysed by threonine synthase: Q783_03485.

Pyrimidine deoxyribonucleotide biosynthesis, UDP => dTTP (module M00938, complete in this genome):
(1) UDP <=> dUDP. Reaction R02018 (Q783_00970, Q783_05920, Q783_05915), as in step 7 of module M00053.
(2) dUDP <=> dUTP. Reaction R02331 (Q783_08345), as in step 8 of module M00053.
(3) dUTP <=> dUMP. dUTP + H2O <=> dUMP + Diphosphate (R02100, EC 3.6.1.23). Catalysed by dUTP diphosphatase: Q783_11215.
(4) dUMP <=> dTMP. dUMP + 5,10-Methylenetetrahydrofolate <=> Dihydrofolate + dTMP (R02101, EC 2.1.1.45). Catalysed by thymidylate synthase: Q783_04785.
(5) dTMP <=> dTDP. ATP + dTMP <=> ADP + dTDP (R02094, EC 2.7.4.9). Catalysed by dTMP kinase: Q783_00880.
(6) dTDP <=> dTTP. ATP + dTDP <=> ADP + dTTP (R02093, EC 2.7.4.6). Catalysed by nucleoside-diphosphate kinase: Q783_08345.

Ornithine biosynthesis, glutamate => ornithine (module M00028, complete in this genome):
(1) L-Glutamate <=> N-Acetyl-L-glutamate. Acetyl-CoA + L-Glutamate <=> CoA + N-Acetyl-L-glutamate (R00259, EC 2.3.1.1). Catalysed by glutamate N-acetyltransferase / amino-acid N-acetyltransferase: Q783_01625.
(2) N-Acetyl-L-glutamate <=> N-Acetyl-L-glutamate 5-phosphate. ATP + N-Acetyl-L-glutamate <=> ADP + N-Acetyl-L-glutamate 5-phosphate (R02649, EC 2.7.2.8). Catalysed by acetylglutamate kinase: Q783_01630.
(3) N-Acetyl-L-glutamate 5-phosphate <=> N-Acetyl-L-glutamate 5-semialdehyde. N-Acetyl-L-glutamate 5-semialdehyde + Orthophosphate + NADP+ <=> N-Acetyl-L-glutamate 5-phosphate + NADPH + H+ (R03443, EC 1.2.1.38). Catalysed by N-acetyl-gamma-glutamyl-phosphate reductase: Q783_01620.
(4) N-Acetyl-L-glutamate 5-semialdehyde <=> N-Acetylornithine. N-Acetylornithine + 2-Oxoglutarate <=> N-Acetyl-L-glutamate 5-semialdehyde + L-Glutamate (R02283, EC 2.6.1.11). Catalysed by acetylornithine/N-succinyldiaminopimelate aminotransferase: argD (Q783_01635).
(5) N-Acetylornithine <=> L-Ornithine. N-Acetylornithine + L-Glutamate <=> L-Ornithine + N-Acetyl-L-glutamate (R02282, EC 2.3.1.35). Catalysed by glutamate N-acetyltransferase / amino-acid N-acetyltransferase: Q783_01625.

Guanine ribonucleotide biosynthesis, IMP => GDP,GTP (module M00050, complete in this genome):
(1) IMP <=> Xanthosine 5'-phosphate. IMP + NAD+ + H2O <=> Xanthosine 5'-phosphate + NADH + H+ (R01130, EC 1.1.1.205). Catalysed by IMP dehydrogenase: Q783_11265.
(2) Xanthosine 5'-phosphate <=> GMP. ATP + Xanthosine 5'-phosphate + Ammonia <=> AMP + Diphosphate + GMP (R01230, EC 6.3.5.2). Catalysed by GMP synthase (glutamine-hydrolysing): Q783_08405. Alternatively: ATP + Xanthosine 5'-phosphate + L-Glutamine + H2O <=> AMP + Diphosphate + GMP + L-Glutamate (R01231, EC 6.3.5.2). Catalysed by GMP synthase (glutamine-hydrolysing): Q783_08405.
(3) GMP <=> GDP. ATP + GMP <=> ADP + GDP (R00332, EC 2.7.4.8). Catalysed by guanylate kinase: Q783_04360.
(4) GDP <=> GTP. ATP + GDP <=> ADP + GTP (R00330, EC 2.7.4.6). Catalysed by nucleoside-diphosphate kinase: Q783_08345.

Pyrimidine ribonucleotide biosynthesis, UMP => UDP/UTP,CDP/CTP (module M00052, complete in this genome):
(1) UMP <=> UDP. ATP + UMP <=> ADP + UDP (R00158, EC 2.7.4.22). Catalysed by uridylate kinase: pyrH (Q783_04895).
(2) UDP <=> UTP. ATP + UDP <=> ADP + UTP (R00156, EC 2.7.4.6). Catalysed by nucleoside-diphosphate kinase: Q783_08345.
(3) UTP <=> CTP. ATP + UTP + Ammonia <=> ADP + Orthophosphate + CTP (R00571, EC 6.3.4.2). Catalysed by CTP synthase: pyrG (Q783_01040). Alternatively: ATP + UTP + L-Glutamine + H2O <=> ADP + Orthophosphate + CTP + L-Glutamate (R00573, EC 6.3.4.2). Catalysed by CTP synthase: pyrG.
(4) CTP <=> CDP. ATP + CDP <=> ADP + CTP (R00570, EC 2.7.4.6). Catalysed by nucleoside-diphosphate kinase: Q783_08345.

Pentose phosphate pathway, oxidative phase, glucose-6P => ribulose-5P (module M00006, complete in this genome):
(1) beta-D-Glucose 6-phosphate <=> D-Glucono-1,5-lactone 6-phosphate. beta-D-Glucose 6-phosphate + NADP+ <=> D-Glucono-1,5-lactone 6-phosphate + NADPH + H+ (R02736, EC 1.1.1.363, 1.1.1.49). Catalysed by glucose-6-phosphate 1-dehydrogenase: Q783_06185. Alternatively: beta-D-Glucose 6-phosphate + NAD+ <=> D-Glucono-1,5-lactone 6-phosphate + NADH + H+ (R10907, EC 1.1.1.363). Catalysed by glucose-6-phosphate 1-dehydrogenase: Q783_06185.
(2) D-Glucono-1,5-lactone 6-phosphate <=> 6-Phospho-D-gluconate. D-Glucono-1,5-lactone 6-phosphate + H2O <=> 6-Phospho-D-gluconate (R02035, EC 3.1.1.31). Catalysed by 6-phosphogluconolactonase: Q783_07905.
(3) 6-Phospho-D-gluconate <=> D-Ribulose 5-phosphate. 6-Phospho-D-gluconate + NADP+ <=> D-Ribulose 5-phosphate + CO2 + NADPH + H+ (R01528, EC 1.1.1.44). Catalysed by 6-phosphogluconate dehydrogenase: Q783_02930, Q783_09585. Alternatively: 6-Phospho-D-gluconate + NAD+ <=> D-Ribulose 5-phosphate + CO2 + NADH + H+ (R10221, EC 1.1.1.343). Catalysed by 6-phosphogluconate dehydrogenase: Q783_02930, Q783_09585.

Coenzyme A biosynthesis, pantothenate => CoA (module M00120, complete in this genome):
(1) Pantothenate <=> D-4'-Phosphopantothenate. ATP + Pantothenate <=> ADP + D-4'-Phosphopantothenate (R03018, EC 2.7.1.33). Catalysed by type I pantothenate kinase: Q783_08410.
(2) D-4'-Phosphopantothenate <=> (R)-4'-Phosphopantothenoyl-L-cysteine. CTP + D-4'-Phosphopantothenate + L-Cysteine <=> CMP + Diphosphate + (R)-4'-Phosphopantothenoyl-L-cysteine (R04231, EC 6.3.2.5). Catalysed by phosphopantothenoylcysteine decarboxylase / phosphopantothenate---cysteine ligase: Q783_04370.
(3) (R)-4'-Phosphopantothenoyl-L-cysteine <=> Pantetheine 4'-phosphate. (R)-4'-Phosphopantothenoyl-L-cysteine <=> Pantetheine 4'-phosphate + CO2 (R03269, EC 4.1.1.36). Catalysed by phosphopantothenoylcysteine decarboxylase / phosphopantothenate---cysteine ligase: Q783_04370.
(4) Pantetheine 4'-phosphate <=> Dephospho-CoA. ATP + Pantetheine 4'-phosphate <=> Diphosphate + Dephospho-CoA (R03035, EC 2.7.7.3). Catalysed by pantetheine-phosphate adenylyltransferase: Q783_04175.
(5) Dephospho-CoA <=> CoA. ATP + Dephospho-CoA <=> ADP + CoA (R00130, EC 2.7.1.24). Catalysed by dephospho-CoA kinase: Q783_03245.

Adenine ribonucleotide biosynthesis, IMP => ADP,ATP (module M00049, complete in this genome):
(1) IMP <=> N6-(1,2-Dicarboxyethyl)-AMP. GTP + IMP + L-Aspartate <=> GDP + Orthophosphate + N6-(1,2-Dicarboxyethyl)-AMP (R01135, EC 6.3.4.4). Catalysed by adenylosuccinate synthase: Q783_00070.
(2) N6-(1,2-Dicarboxyethyl)-AMP <=> AMP. N6-(1,2-Dicarboxyethyl)-AMP <=> Fumarate + AMP (R01083, EC 4.3.2.2). Catalysed by adenylosuccinate lyase: Q783_07445.
(3) AMP <=> ADP. ATP + AMP <=> 2 ADP (R00127, EC 2.7.4.3). Catalysed by adenylate kinase: Q783_10915.
(4) ADP <=> ATP. ATP + NDP <=> ADP + Nucleoside triphosphate (R00331, EC 2.7.4.6). Catalysed by nucleoside-diphosphate kinase: Q783_08345.

C1-unit interconversion, prokaryotes (module M00140, complete in this genome):
(1) Tetrahydrofolate <=> 5,10-Methylenetetrahydrofolate. 5,10-Methylenetetrahydrofolate + Glycine + H2O <=> Tetrahydrofolate + L-Serine (R00945, EC 2.1.2.1). Catalysed by glycine hydroxymethyltransferase: Q783_07805.
(2) 5,10-Methylenetetrahydrofolate <=> 5,10-Methenyltetrahydrofolate. 5,10-Methylenetetrahydrofolate + NADP+ <=> 5,10-Methenyltetrahydrofolate + NADPH (R01220, EC 1.5.1.5). Catalysed by methylenetetrahydrofolate dehydrogenase (NADP+) / methenyltetrahydrofolate cyclohydrolase: Q783_02880.
(3) 5,10-Methenyltetrahydrofolate <=> 10-Formyltetrahydrofolate. 5,10-Methenyltetrahydrofolate + H2O <=> 10-Formyltetrahydrofolate + H+ (R01655, EC 3.5.4.9). Catalysed by methylenetetrahydrofolate dehydrogenase (NADP+) / methenyltetrahydrofolate cyclohydrolase: Q783_02880; methenyltetrahydrofolate cyclohydrolase: Q783_08735.
(4) 10-Formyltetrahydrofolate <=> Tetrahydrofolate. Tetrahydrofolate + Formate + ATP <=> ADP + Orthophosphate + 10-Formyltetrahydrofolate (R00943, EC 6.3.4.3). Catalysed by formate--tetrahydrofolate ligase: Q783_08740.

Glycine cleavage system (module M00621, complete in this genome):
(1) Glycine + Lipoylprotein <=> [Protein]-S8-aminomethyldihydrolipoyllysine + CO2 (R03425, EC 1.4.4.2). Catalysed by glycine cleavage system P protein (glycine dehydrogenase) subunit 1: Q783_08095; glycine cleavage system P protein (glycine dehydrogenase) subunit 2: Q783_08090.
(2) [Protein]-S8-aminomethyldihydrolipoyllysine + Tetrahydrofolate <=> Dihydrolipoylprotein + 5,10-Methylenetetrahydrofolate + Ammonia (R04125, EC 2.1.2.10). Catalysed by glycine cleavage system T protein (aminomethyltransferase): Q783_08105.
(3) Dihydrolipoylprotein <=> Lipoylprotein. Dihydrolipoylprotein + NAD+ <=> Lipoylprotein + NADH + H+ (R03815, EC 1.8.1.4). Catalysed by dihydrolipoyl dehydrogenase: Q783_04125, Q783_06615.
(4) From the substrate of step 2: Glycine + Tetrahydrofolate <=> Ammonia + 5,10-Methylenetetrahydrofolate. Glycine + Tetrahydrofolate + NAD+ <=> 5,10-Methylenetetrahydrofolate + Ammonia + CO2 + NADH + H+ (R01221, EC 1.4.1.27). Catalysed by glycine cleavage system P protein (glycine dehydrogenase) subunit 1: Q783_08095; glycine cleavage system P protein (glycine dehydrogenase) subunit 2: Q783_08090; dihydrolipoyl dehydrogenase: Q783_04125, Q783_06615; glycine cleavage system T protein (aminomethyltransferase): Q783_08105; glycine cleavage system H protein: Q783_01700, Q783_08100.

Galactose degradation, Leloir pathway, galactose => alpha-D-glucose-1P (module M00632, complete in this genome):
(1) D-Galactose <=> alpha-D-Galactose (R10619, EC 5.1.3.3). Catalysed by aldose 1-epimerase: Q783_05405, Q783_09880.
(2) alpha-D-Galactose <=> alpha-D-Galactose 1-phosphate. ATP + alpha-D-Galactose <=> ADP + alpha-D-Galactose 1-phosphate (R01092, EC 2.7.1.6). Catalysed by galactokinase: Q783_09865.
(3) alpha-D-Galactose 1-phosphate + UDP-glucose <=> UDP-alpha-D-galactose + D-Glucose 1-phosphate. UDP-glucose + alpha-D-Galactose 1-phosphate <=> D-Glucose 1-phosphate + UDP-alpha-D-galactose (R00955, EC 2.7.7.12). Catalysed by UDPglucose--hexose-1-phosphate uridylyltransferase: Q783_09875.
(4) UDP-alpha-D-galactose <=> UDP-glucose. UDP-glucose <=> UDP-alpha-D-galactose (R00291, EC 5.1.3.2). Catalysed by UDP-glucose 4-epimerase: Q783_07135, Q783_09870.

Fatty acid biosynthesis, initiation (module M00082, complete in this genome):
(1) Acetyl-CoA <=> Malonyl-CoA. ATP + Acetyl-CoA + HCO3- <=> ADP + Orthophosphate + Malonyl-CoA (R00742, EC 6.4.1.2). Catalysed by acetyl-CoA carboxylase, biotin carboxylase subunit: Q783_05820; acetyl-CoA carboxylase carboxyl transferase subunit alpha: Q783_05810; acetyl-CoA carboxylase carboxyl transferase subunit beta: Q783_05815; acetyl-CoA carboxylase biotin carboxyl carrier protein: Q783_05830.
(2) Malonyl-CoA <=> Malonyl-[acyl-carrier protein]. Malonyl-CoA + Acyl-carrier protein <=> CoA + Malonyl-[acyl-carrier protein] (R01626, EC 2.3.1.39). Catalysed by [acyl-carrier-protein] S-malonyltransferase: Q783_05845.
(3) From the substrate of step 1: Acetyl-CoA <=> Acetyl-[acyl-carrier protein]. Reaction R01624. No gene is listed for this step.
(4) Acetyl-[acyl-carrier protein] + Malonyl-[acyl-carrier protein] <=> Acetoacetyl-[acp]. Reaction R04355 (Q783_05835), as in step 1 of module M00083.
- Alternative to steps 3-4: Acetyl-CoA + Malonyl-[acyl-carrier protein] <=> Acetoacetyl-[acp]. Acetyl-CoA + Malonyl-[acyl-carrier protein] <=> Acetoacetyl-[acp] + CoA + CO2 (R10707, EC 2.3.1.180). Catalysed by 3-oxoacyl-[acyl-carrier-protein] synthase III: Q783_05860.

Glycogen biosynthesis, glucose-1P => glycogen/starch (module M00854, complete in this genome):
(1) D-Glucose 1-phosphate <=> UDP-glucose. UTP + D-Glucose 1-phosphate <=> Diphosphate + UDP-glucose (R00289, EC 2.7.7.9). Catalysed by UTP--glucose-1-phosphate uridylyltransferase: Q783_01470, Q783_07050.
(2) UDP-glucose <=> Amylose. Reaction R00292. No gene is listed for this step.
(3) From the substrate of step 1: D-Glucose 1-phosphate <=> ADP-glucose. ATP + D-Glucose 1-phosphate <=> Diphosphate + ADP-glucose (R00948, EC 2.7.7.27). Catalysed by glucose-1-phosphate adenylyltransferase: Q783_08010, glgC (Q783_08015).
(4) ADP-glucose <=> Amylose. ADP-glucose + Amylose <=> ADP + Amylose (R02421, EC 2.4.1.21). Catalysed by starch synthase: Q783_08005.
(5) Amylose <=> Starch (R02110, EC 2.4.1.18). Catalysed by 1,4-alpha-glucan branching enzyme: Q783_08020.

Thiamine salvage pathway, HMP/HET => TMP (module M00899, complete in this genome):
(1) 5-(2-Hydroxyethyl)-4-methylthiazole <=> 4-Methyl-5-(2-phosphooxyethyl)thiazole. ATP + 5-(2-Hydroxyethyl)-4-methylthiazole <=> ADP + 4-Methyl-5-(2-phosphooxyethyl)thiazole (R04448, EC 2.7.1.50). Catalysed by hydroxyethylthiazole kinase: Q783_00095.
(2) New starting compound: 4-Amino-5-hydroxymethyl-2-methylpyrimidine <=> 4-Amino-2-methyl-5-(phosphooxymethyl)pyrimidine. ATP + 4-Amino-5-hydroxymethyl-2-methylpyrimidine <=> ADP + 4-Amino-2-methyl-5-(phosphooxymethyl)pyrimidine (R03471, EC 2.7.1.49). Catalysed by hydroxymethylpyrimidine/phosphomethylpyrimidine kinase: Q783_00100.
(3) 4-Amino-2-methyl-5-(phosphooxymethyl)pyrimidine <=> 4-Amino-5-hydroxymethyl-2-methylpyrimidine diphosphate. ATP + 4-Amino-2-methyl-5-(phosphooxymethyl)pyrimidine <=> ADP + 4-Amino-5-hydroxymethyl-2-methylpyrimidine diphosphate (R04509, EC 2.7.4.7). Catalysed by hydroxymethylpyrimidine/phosphomethylpyrimidine kinase: Q783_00100.
(4) 4-Amino-5-hydroxymethyl-2-methylpyrimidine diphosphate + 4-Methyl-5-(2-phosphooxyethyl)thiazole <=> Thiamin monophosphate. 4-Amino-5-hydroxymethyl-2-methylpyrimidine diphosphate + 4-Methyl-5-(2-phosphooxyethyl)thiazole <=> Diphosphate + Thiamin monophosphate (R03223, EC 2.5.1.3). Catalysed by thiamine-phosphate pyrophosphorylase: thiE (Q783_00105).

C10-C20 isoprenoid biosynthesis, bacteria (module M00364, complete in this genome):
(1) Dimethylallyl diphosphate + Isopentenyl diphosphate <=> Geranyl diphosphate. Dimethylallyl diphosphate + Isopentenyl diphosphate <=> Diphosphate + Geranyl diphosphate (R01658, EC 2.5.1.1). Catalysed by geranylgeranyl diphosphate synthase, type II: Q783_02895.
(2) Geranyl diphosphate + Isopentenyl diphosphate <=> trans,trans-Farnesyl diphosphate. Geranyl diphosphate + Isopentenyl diphosphate <=> Diphosphate + trans,trans-Farnesyl diphosphate (R02003, EC 2.5.1.10). Catalysed by geranylgeranyl diphosphate synthase, type II: Q783_02895.
(3) trans,trans-Farnesyl diphosphate + Isopentenyl diphosphate <=> Geranylgeranyl diphosphate. trans,trans-Farnesyl diphosphate + Isopentenyl diphosphate <=> Diphosphate + Geranylgeranyl diphosphate (R02061, EC 2.5.1.29). Catalysed by geranylgeranyl diphosphate synthase, type II: Q783_02895.

Proline biosynthesis, glutamate => proline (module M00015, complete in this genome):
(1) L-Glutamate <=> L-Glutamyl 5-phosphate. ATP + L-Glutamate <=> ADP + L-Glutamyl 5-phosphate (R00239, EC 2.7.2.11). Catalysed by glutamate 5-kinase: Q783_00950.
(2) L-Glutamyl 5-phosphate <=> L-Glutamate 5-semialdehyde. L-Glutamate 5-semialdehyde + Orthophosphate + NADP+ <=> L-Glutamyl 5-phosphate + NADPH + H+ (R03313, EC 1.2.1.41). Catalysed by glutamate-5-semialdehyde dehydrogenase: proA (Q783_00945).
(3) L-Glutamate 5-semialdehyde <=> (S)-1-Pyrroline-5-carboxylate. L-Glutamate 5-semialdehyde <=> (S)-1-Pyrroline-5-carboxylate + H2O (R03314). Non-enzymatic.
(4) (S)-1-Pyrroline-5-carboxylate <=> L-Proline. L-Proline + NADP+ <=> (S)-1-Pyrroline-5-carboxylate + NADPH + H+ (R01251, EC 1.5.1.2). Catalysed by pyrroline-5-carboxylate reductase: Q783_00770.

Phosphatidylethanolamine (PE) biosynthesis, PA => PS => PE (module M00093, complete in this genome):
(1) Phosphatidate <=> CDP-diacylglycerol. CTP + Phosphatidate <=> Diphosphate + CDP-diacylglycerol (R01799, EC 2.7.7.41). Catalysed by phosphatidate cytidylyltransferase: Q783_04915.
(2) CDP-diacylglycerol <=> Phosphatidylserine. CDP-diacylglycerol + L-Serine <=> CMP + Phosphatidylserine (R01800, EC 2.7.8.8). Catalysed by CDP-diacylglycerol---serine O-phosphatidyltransferase: Q783_10560.
(3) Phosphatidylserine <=> Phosphatidylethanolamine. Phosphatidylserine <=> Phosphatidylethanolamine + CO2 (R02055, EC 4.1.1.65). Catalysed by phosphatidylserine decarboxylase: Q783_10565.

Arginine biosynthesis, ornithine => arginine (module M00844, complete in this genome):
(1) Carbamoyl phosphate + L-Ornithine <=> L-Citrulline. Carbamoyl phosphate + L-Ornithine <=> Orthophosphate + L-Citrulline (R01398, EC 2.1.3.3). Catalysed by ornithine carbamoyltransferase: Q783_01640, Q783_08980.
(2) L-Citrulline + L-Aspartate <=> N-(L-Arginino)succinate. ATP + L-Citrulline + L-Aspartate <=> AMP + Diphosphate + N-(L-Arginino)succinate (R01954, EC 6.3.4.5). Catalysed by argininosuccinate synthase: Q783_04980.
(3) N-(L-Arginino)succinate <=> L-Arginine + Fumarate. N-(L-Arginino)succinate <=> Fumarate + L-Arginine (R01086, EC 4.3.2.1). Catalysed by argininosuccinate lyase: Q783_04985.

Cysteine biosynthesis, serine => cysteine (module M00021, complete in this genome):
(1) L-Serine <=> O-Acetyl-L-serine. L-Serine + Acetyl-CoA <=> O-Acetyl-L-serine + CoA (R00586, EC 2.3.1.30). Catalysed by serine O-acetyltransferase: Q783_11185.
(2) O-Acetyl-L-serine + Hydrogen sulfide <=> L-Cysteine. O-Acetyl-L-serine + Hydrogen sulfide <=> L-Cysteine + Acetate (R00897, EC 2.5.1.47). Catalysed by cysteine synthase: Q783_00620, Q783_02430.

Phosphate acetyltransferase-acetate kinase pathway, acetyl-CoA => acetate (module M00579, complete in this genome):
(1) Acetyl-CoA <=> Acetyl phosphate. Acetyl-CoA + Orthophosphate <=> CoA + Acetyl phosphate (R00230, EC 2.3.1.8). Catalysed by phosphate acetyltransferase: eutD (Q783_08560).
